Steroid degradation in Geobacillus sp. (strain Y412MC52)
Subsystem of Path2Models BMID000000141119, a genome-scale metabolic model of Geobacillus sp. (strain Y412MC52). It holds 6 reactions and 1 gene.
The model assigns no subsystems; reactions are grouped by the KEGG pathway of their KEGG reaction, so a group may be only a fragment of its pathway. Arrows are two-way because the pipeline did not curate directions.

reaction | equation | compartment | EC | gene rule | PMID
MNXR61251_i: 4,5:9,10-diseco-3-hydroxy-5,9,17-trioxoandrosta-1(10),2-diene-4-oate hydrolase ( (2Z,4Z)-2-hydroxyhexa-2,4-dienoate-forming) | H2O + 3-Hydroxy-5,9,17-trioxo-4,5:9,10-disecoandrosta-1(10),2-dien-4-oate <=> H(+) + 2-Hydroxy-cis-hex-2,4-dienoate + 9,17-dioxo-1,2,3,4,10,19-hexanorandrostan-5-oate | intracellular | 3.7.1.17 | MetaCyc_GH52_3080_MONOMER | -
MNXR56775_i: 3,4-Dihydroxy-9,10-secoandrosta-1,3,5(10)-triene-9,17-dione:oxygen 4,5-oxidoreductase (decyclizing) | H(+) + 3-Hydroxy-5,9,17-trioxo-4,5:9,10-disecoandrosta-1(10),2-dien-4-oate <=> 3,4-dihydroxy-9,10-secoandrosta-1,3,5(10)-triene-9,17-dione + dioxygen | intracellular | 1.13.11.25 | - | -
MNXR61233_i: 3-hydroxy-9,10-secoandrosta-1,3,5(10)-triene-9,17-dione,FMNH2:oxygen oxidoreductase | H(+) + H2O + 3,4-dihydroxy-9,10-secoandrosta-1,3,5(10)-triene-9,17-dione + flavin mononucleotide <=> FMNH2 + dioxygen + 3-hydroxy-9,10-secoandrosta-1,3,5(10)-triene-9,17-dione | intracellular | 1.14.14.12 | - | -
MNXR19078_i: R09885 | 3-hydroxy-9,10-secoandrosta-1,3,5(10)-triene-9,17-dione <=> 9alpha-hydroxyandrosta-1,4-diene-3,17-dione | intracellular | - | - | -
MNXR19062_i: androsta-1,4-diene-3,17-dione,NADH:oxygen oxidoreductase (9alpha-hydroxylating) | H2O + 9alpha-hydroxyandrosta-1,4-diene-3,17-dione + NAD(+) <=> H(+) + NADH(2-) + androsta-1,4-diene-3,17-dione + dioxygen | intracellular | 1.14.13.142 | - | -
MNXR58216_i: androstenedione:acceptor Delta1-oxidoreductase | androstenedione + an oxidized electron acceptor <=> AH2 + androsta-1,4-diene-3,17-dione | intracellular | 1.3.99.4 | - | -